photorespiration in an organism or community that the file does not name
Subsystem of ArabidopsisCoreModel (antoniofranky/COCOA.jl), a genome-scale metabolic model of an organism or community that the file does not name. It holds 11 reactions and 26 genes.

1. RuBisCO (RBO_h), EC 4.1.1.39
   O2 + D-ribulose 1,5-bisphosphate => 2 H+ + (R)-3-phosphoglycerate + 2-Phosphoglycolate  (chloroplast)
   Genes: rbcL and (RBCS-1B or RBCS-2B or RBCS-1A or RBCS-3B)

2. PGCA phosphorylase (PGP_h), EC 3.1.3.18
   H2O + 2-Phosphoglycolate => Orthophosphate + Glycolate  (chloroplast)
   Genes: PGLP1A or PGLP1B or PGLP2

3. GCA oxidase (GCAO_p), EC 1.1.3.15
   Glycolate + O2 => Glyoxylate + Hydrogen peroxide  (peroxisome)
   Genes: GLO1 or GLO2 or GLO3 or GLO5

4. Catalase (CAT_p), EC 1.11.1.6
   2 Hydrogen peroxide => O2 + 2 H2O  (peroxisome)
   Genes: CAT3 or CAT1 or CAT2

5. GCEA dehydrogenase (GCEADH_p), EC 1.1.1.29
   Hydroxypyruvate + NADH + H+ => Glycerate + NAD+  (peroxisome)
   Genes: HPR

6. Mal dehydrogenase (MalDH1_p), EC 1.1.1.37
   NAD+ + Malate <=> NADH + H+ + Oxaloacetate  (peroxisome)
   Genes: PMDH1 or PMDH2

7. GCEA kinase (GCEAK_h), EC 2.7.1.31
   ATP + Glycerate => H+ + ADP + (R)-3-phosphoglycerate  (chloroplast)
   Genes: GLYK

8. Gly dehydrogenase (GlyDH_m), EC 1.4.4.2
   H+ + Glycine + Lipoylprotein => CO2 + Aminomethyldihydrolipoylprotein  (mitochondrion)
   Genes: GLDP1 or GLDP2

9. Aminomethyltransferase (AMT_m), EC 2.1.2.10
   Aminomethyldihydrolipoylprotein + 5,6,7,8-Tetrahydrofolate => Dihydrolipolprotein + 5,10-Methylenetetrahydrofolate + Ammonia  (mitochondrion)
   Genes: GDCST

10. DHL dehydrogenase (DHLDH1_m), EC 1.8.1.4
   NAD+ + Dihydrolipolprotein => H+ + NADH + Lipoylprotein  (mitochondrion)
   Genes: LPD1 or LPD2

11. Gly hydroxymethyltransferase (GlyHMT_m), EC 2.1.2.1
   H2O + Glycine + 5,10-Methylenetetrahydrofolate <=> 5,6,7,8-Tetrahydrofolate + L-Serine  (mitochondrion)
   Genes: SHM1 or SHM2